Pentose phosphate pathway in Bacteroides thetaiotaomicron
Subsystem of Btheta (Unsaif/metabolic_modelling_advancements), a genome-scale metabolic model of Bacteroides thetaiotaomicron. It holds 14 reactions and 14 genes.
The model file names no subsystems; reactions are grouped by the subsystem or pathway that their identifiers have in BiGG, VMH, KEGG or MetaCyc, so a group may be only a fragment of its pathway.

reaction | equation | compartment | EC | gene rule | PMID
Glucose 6-phosphate dehydrogenase | D-Glucose 6-phosphate + NADP+ <=> 6-phospho-D-glucono-1,5-lactone + H+ + NADPH | cytosol | 1.1.1.49 | NP_810134.1 | -
6-phosphogluconolactonase | 6-phospho-D-glucono-1,5-lactone + H2O => 6-Phospho-D-gluconate + H+ | cytosol | 3.1.1.31 | NP_810133.1 or NP_813310.1 | -
6-phosphogluconate dehydratase | 6-Phospho-D-gluconate => 2-Dehydro-3-deoxy-D-gluconate 6-phosphate + H2O | cytosol | 4.2.1.12 | NP_810980.1 | -
2-dehydro-3-deoxy-phosphogluconate aldolase | 2-Dehydro-3-deoxy-D-gluconate 6-phosphate => Glyceraldehyde 3-phosphate + Pyruvate | cytosol | 4.1.2.55 | NP_809402.1 | -
Transaldolase | Glyceraldehyde 3-phosphate + Sedoheptulose 7-phosphate <=> D-Erythrose 4-phosphate + D-Fructose 6-phosphate | cytosol | 2.2.1.2 | NP_810571.1 | -
Sedoheptulose 1,7-bisphosphate D-glyceraldehyde-3-phosphate-lyase | Sedoheptulose 1,7-bisphosphate <=> Dihydroxyacetone phosphate + D-Erythrose 4-phosphate | cytosol | 4.1.2.13 | - | -
Transketolase | D-Erythrose 4-phosphate + D-Xylulose 5-phosphate <=> D-Fructose 6-phosphate + Glyceraldehyde 3-phosphate | cytosol | 2.2.1.1 | NP_809260.1 | -
Transketolase | Alpha-D-Ribose 5-phosphate + D-Xylulose 5-phosphate <=> Glyceraldehyde 3-phosphate + Sedoheptulose 7-phosphate | cytosol | 2.2.1.1 | NP_809260.1 | -
Phosphofructokinase (s7p) | ATP + Sedoheptulose 7-phosphate => ADP + H+ + Sedoheptulose 1,7-bisphosphate | cytosol | 2.7.1.11 | NP_810015.1 or NP_812268.1 | -
Phosphogluconate dehydrogenase | 6-Phospho-D-gluconate + NADP+ => CO2 + NADPH + D-Ribulose 5-phosphate | cytosol | 1.1.1.44 | NP_810135.1 | -
Ribulose 5-phosphate 3-epimerase | D-Ribulose 5-phosphate <=> D-Xylulose 5-phosphate | cytosol | 5.1.3.1 | NP_812857.1 | -
Ribose-5-phosphate isomerase | Alpha-D-Ribose 5-phosphate <=> D-Ribulose 5-phosphate | cytosol | 5.3.1.6 | NP_809259.1 or NP_810899.1 | -
Glucose 6 phosphate isomerase | D-Glucose 6-phosphate <=> Beta D glucose 6 phosphate | cytosol | 5.3.1.9 | NP_811037.1 | -
Beta-D-Glucose-6-phosphate NADP+ 1-oxoreductase | NADP+ + Beta D glucose 6 phosphate => 6-phospho-D-glucono-1,5-lactone + H+ + NADPH | cytosol | 1.1.1.49 | NP_810134.1 | -

Genes: NP_809402.1, NP_810980.1, NP_810134.1, NP_811037.1, NP_810135.1, NP_810015.1, NP_812268.1, NP_810133.1, NP_813310.1, NP_812857.1, NP_809259.1, NP_810899.1, NP_810571.1, NP_809260.1